Path2Models BMID000000141024: Lysine degradation
Organism: Streptococcus pneumoniae (strain Taiwan19F-14)
3 reactions and 3 genes.
The model assigns no subsystems; reactions are grouped by the KEGG pathway of their KEGG reaction, so a group may be only a fragment of its pathway. Arrows are two-way because the pipeline did not curate directions.

reaction | equation | compartment | EC | gene rule | PMID
MNXR4761_i: N6-(L-1,3-Dicarboxypropyl)-L-lysine:NAD+ oxidoreductase (L-lysine-forming) | H2O + L-saccharopine + NAD(+) <=> H(+) + NADH(2-) + 2-oxoglutarate + L-lysinium(1+) | intracellular | 1.5.1.7 | SPT_1280 or MetaCyc_GI07_1245_MONOMER | -
MNXR4762_i: N6-(L-1,3-Dicarboxypropyl)-L-lysine:NADP+ oxidoreductase (L-lysine-forming) | H2O + L-saccharopine + NADP(+) <=> H(+) + 2-oxoglutarate + NADPH + L-lysinium(1+) | intracellular | 1.5.1.7, 1.5.1.8 | SPT_1280 | -
MNXR1863_i: (S)-3-Hydroxybutanoyl-CoA hydro-lyase | H2O + crotonoyl-CoA(4-) <=> (S)-3-hydroxybutanoyl-CoA(4-) | intracellular | 4.2.1.-, 4.2.1.116, 4.2.1.17, 4.2.1.55 | MetaCyc_GI07_448_MONOMER | -

Genes: SPT_1280, MetaCyc_GI07_1245_MONOMER, MetaCyc_GI07_448_MONOMER